# Nitrogen metabolism - Xanthomonas citri pv. citri UI7
KEGG pathway xcu00910
Organism: Xanthomonas citri pv. citri UI7 (Prokaryotes > Bacteria > other Gammaproteobacteria > Xanthomonas)
The steps and any description are KEGG's general ones. This genome's genes are matched to them by orthology.
Class: Metabolism > Energy metabolism

## Reactions
* Ammonia => L-Glutamine. ATP + L-Glutamate + Ammonia <=> ADP + Orthophosphate + L-Glutamine (R00253, EC 6.3.1.2). Catalysed by glutamine synthetase: J159_02642, J159_02644, J159_00319.
* L-Glutamate <=> Ammonia. L-Glutamate + NAD+ + H2O <=> 2-Oxoglutarate + Ammonia + NADH + H+ (R00243, EC 1.4.1.2). Catalysed by glutamate dehydrogenase: J159_02659.
* L-Glutamate <=> Ammonia. L-Glutamate + NADP+ + H2O <=> 2-Oxoglutarate + Ammonia + NADPH + H+ (R00248, EC 1.4.1.13). Catalysed by glutamate synthase (NADPH) large chain: J159_00144; glutamate synthase (NADPH) small chain: J159_00143.
* L-Glutamine => L-Glutamate. 2 L-Glutamate + NADP+ <=> L-Glutamine + 2-Oxoglutarate + NADPH + H+ (R00114, EC 1.4.1.13). Catalysed by glutamate synthase (NADPH) large chain: J159_00144; glutamate synthase (NADPH) small chain: J159_00143.
* CO2 => HCO3-. HCO3- + H+ <=> CO2 + H2O (R10092, EC 4.2.1.1). Catalysed by carbonic anhydrase: J159_01605, J159_01728, J159_01752; carbonic anhydrase: J159_04206.
* 2-Nitropropane => Nitrite. Ethylnitronate + Oxygen + Reduced FMN <=> Acetaldehyde + Nitrite + FMN + H2O (R00025, EC 1.13.12.16). Catalysed by nitronate monooxygenase: J159_01428.
